output_orthofinder_from_UTI89 (PaulineGHG/aucomana): L-phenylalanine biosynthesis I
Organism: an organism or community that the file does not name
3 reactions and 7 genes.

- chorismate <-> prephenate in the cytosol. bifunctional chorismate mutase/prephenate dehydratase, encoded by (ECIAI1_2721) or (ECIAI1_2720).
- H+ + prephenate <-> 3-phenyl-2-oxopropanoate + H2O + CO2 in the cytosol. bifunctional chorismate mutase/prephenate dehydratase, encoded by (ECIAI1_2721) or (ECIAI1_2720).
- L-phenylalanine + 2-oxoglutarate <-> 3-phenyl-2-oxopropanoate + L-glutamate in the cytosol. putative aminotransferase, encoded by (ECIAI1_0969) or (ECIAI1_2445) or (ECIAI1_1435) or (ECIAI1_4285) or (ECIAI1_2364).